One subsystem of Model Exported from COBRA Toolbox (davissineath/oncovirus-hpv), a genome-scale metabolic model of an organism or community that the file does not name: 44 reactions and 10 genes.
The model file names no subsystems; reactions are grouped by the subsystem or pathway that their identifiers have in BiGG, VMH, KEGG or MetaCyc, so a group may be only a fragment of its pathway.

1. chondroitin sulfate A proteoglycan protease, lysosome (endosome)
   chondroitin sulfate A (GalNAc4S-GlcA) proteoglycan + H2O => protein-linked serine residue (glycosaminoglycan attachment site) + chondroitin sulfate A (GalNAc4S-GlcA), free chain  (lysosome)

2. beta-N-acetylhexosaminidase A, lysosomal
   chondroitin sulfate A (GalNAc4S-GlcA), free chain + 2 H2O => N-acetyl-D-galactosamine + chondroitin sulfate A (GalNAc4S-GlcA), degradation product 2 + H+ + sulfate  (lysosome)
   Genes: (HGNC:4878 and HGNC:4879) or HGNC:4878

3. beta-glucuronidase, lysosomal
   chondroitin sulfate A (GalNAc4S-GlcA), degradation product 2 + H2O => chondroitin sulfate A (GalNAc4S-GlcA), degradation product 3 + D-glucuronate  (lysosome)
   Genes: HGNC:4696

4. N-acetylgalactosamine-4-sulfatase, lysosomal
   chondroitin sulfate A (GalNAc4S-GlcA), degradation product 3 + H2O <=> chondroitin sulfate A (GalNAc4S-GlcA), degradation product 4 + H+ + sulfate  (lysosome)
   Genes: HGNC:714

5. beta-N-acetylhexosaminidase, lysosomal
   chondroitin sulfate A (GalNAc4S-GlcA), degradation product 4 + H2O => N-acetyl-D-galactosamine + chondroitin sulfate A (GalNAc4S-GlcA), degradation product 5  (lysosome)
   Genes: (HGNC:4878 and HGNC:4879) or HGNC:4878 or HGNC:4879

6. degradation of proteoglycan linkage region, lysosomal
   chondroitin sulfate A (GalNAc4S-GlcA), degradation product 5 + 4 H2O => 2 D-galactose + D-glucuronate + H+ + sulfate + aldehydo-D-xylose  (lysosome)

7. N-acetylgalactosamine-4-sulfatase, lysosomal
   chondroitin sulfate A (GalNAc4S-GlcA), free chain + H2O <=> chondroitin sulfate A (GalNAc4S-GlcA), degradation product 1 + H+ + sulfate  (lysosome)
   Genes: HGNC:714

8. beta-N-acetylhexosaminidase, lysosomal
   chondroitin sulfate A (GalNAc4S-GlcA), degradation product 1 + H2O => N-acetyl-D-galactosamine + chondroitin sulfate A (GalNAc4S-GlcA), degradation product 2  (lysosome)
   Genes: (HGNC:4878 and HGNC:4879) or HGNC:4878 or HGNC:4879

9. N-acetylgalactosamine-4-sulfatase, lysosomal
   chondroitin sulfate B / dermatan sulfate (IdoA2S-GalNAc4S), free chain + H2O <=> chondroitin sulfate B / dermatan sulfate (IdoA2S-GalNAc4S), degradation product 1 + H+ + sulfate  (lysosome)
   Genes: HGNC:714

10. beta-N-acetylhexosaminidase, lysosomal
   chondroitin sulfate B / dermatan sulfate (IdoA2S-GalNAc4S), degradation product 1 + H2O => N-acetyl-D-galactosamine + chondroitin sulfate B / dermatan sulfate (IdoA2S-GalNAc4S), degradation product 2  (lysosome)
   Genes: (HGNC:4878 and HGNC:4879) or HGNC:4878 or HGNC:4879

11. iduronate-2-sulfatase, lysosomal
   chondroitin sulfate B / dermatan sulfate (IdoA2S-GalNAc4S), degradation product 2 + H2O => chondroitin sulfate B / dermatan sulfate (IdoA2S-GalNAc4S), degradation product 3 + H+ + sulfate  (lysosome)
   Genes: HGNC:5389

12. alpha-L-iduronidase, lysosomal
   chondroitin sulfate B / dermatan sulfate (IdoA2S-GalNAc4S), degradation product 3 + H2O => chondroitin sulfate A (GalNAc4S-GlcA), degradation product 3 + aldehydo-L-iduronate  (lysosome)
   Genes: HGNC:5391

13. N-acetylgalactosamine-4-sulfatase, lysosomal
   chondroitin sulfate E (GalNAc4,6diS-GlcA), free chain + H2O <=> chondroitin sulfate E (GalNAc4,6diS-GlcA), degradation product 1 + H+ + sulfate  (lysosome)
   Genes: HGNC:714

14. N-acetylgalactosamine-6-sulfatase, lysosomal
   chondroitin sulfate E (GalNAc4,6diS-GlcA), degradation product 1 + H2O <=> chondroitin sulfate E (GalNAc4,6diS-GlcA), degradation product 2 + H+ + sulfate  (lysosome)
   Genes: HGNC:4122 and HGNC:4298 and HGNC:7758 and HGNC:9251

15. beta-N-acetylhexosaminidase, lysosomal
   chondroitin sulfate E (GalNAc4,6diS-GlcA), degradation product 2 + H2O => N-acetyl-D-galactosamine + chondroitin sulfate E (GalNAc4,6diS-GlcA), degradation product 3  (lysosome)
   Genes: (HGNC:4878 and HGNC:4879) or HGNC:4878 or HGNC:4879

16. beta-glucuronidase, lysosomal
   chondroitin sulfate E (GalNAc4,6diS-GlcA), degradation product 3 + H2O => chondroitin sulfate E (GalNAc4,6diS-GlcA), degradation product 4 + D-glucuronate  (lysosome)
   Genes: HGNC:4696

17. beta-N-acetylhexosaminidase A, lysosomal
   chondroitin sulfate E (GalNAc4,6diS-GlcA), degradation product 4 + 3 H2O => N-acetyl-D-galactosamine + chondroitin sulfate E (GalNAc4,6diS-GlcA), degradation product 7 + 2 H+ + 2 sulfate  (lysosome)
   Genes: (HGNC:4878 and HGNC:4879) or HGNC:4878

18. degradation of proteoglycan linkage region, lysosomal
   chondroitin sulfate E (GalNAc4,6diS-GlcA), degradation product 7 + 5 H2O => 2 D-galactose + D-glucuronate + 2 H+ + 2 sulfate + aldehydo-D-xylose  (lysosome)

19. N-acetylgalactosamine-4-sulfatase, lysosomal
   chondroitin sulfate E (GalNAc4,6diS-GlcA), degradation product 4 + H2O <=> chondroitin sulfate E (GalNAc4,6diS-GlcA), degradation product 5 + H+ + sulfate  (lysosome)
   Genes: HGNC:714

20. N-acetylgalactosamine-6-sulfatase, lysosomal
   chondroitin sulfate E (GalNAc4,6diS-GlcA), degradation product 5 + H2O <=> chondroitin sulfate E (GalNAc4,6diS-GlcA), degradation product 6 + H+ + sulfate  (lysosome)
   Genes: HGNC:4122 and HGNC:4298 and HGNC:7758 and HGNC:9251

21. beta-N-acetylhexosaminidase, lysosomal
   chondroitin sulfate E (GalNAc4,6diS-GlcA), degradation product 6 + H2O => N-acetyl-D-galactosamine + chondroitin sulfate E (GalNAc4,6diS-GlcA), degradation product 7  (lysosome)
   Genes: (HGNC:4878 and HGNC:4879) or HGNC:4878 or HGNC:4879

22. N-acetylgalactosamine-6-sulfatase, lysosomal
   chondroitin sulfate C (GalNAc6S-GlcA), free chain + H2O <=> chondroitin sulfate C (GalNAc6S-GlcA), degradation product 1 + H+ + sulfate  (lysosome)
   Genes: HGNC:4122 and HGNC:4298 and HGNC:7758 and HGNC:9251

23. beta-N-acetylhexosaminidase, lysosomal
   chondroitin sulfate C (GalNAc6S-GlcA), degradation product 1 + H2O => N-acetyl-D-galactosamine + chondroitin sulfate C (GalNAc6S-GlcA), degradation product 2  (lysosome)
   Genes: (HGNC:4878 and HGNC:4879) or HGNC:4878 or HGNC:4879

24. beta-glucuronidase, lysosomal
   chondroitin sulfate C (GalNAc6S-GlcA), degradation product 2 + H2O => chondroitin sulfate C (GalNAc6S-GlcA), degradation product 3 + D-glucuronate  (lysosome)
   Genes: HGNC:4696

25. beta-N-acetylhexosaminidase A, lysosomal
   chondroitin sulfate C (GalNAc6S-GlcA), degradation product 3 + 2 H2O => N-acetyl-D-galactosamine + chondroitin sulfate C (GalNAc6S-GlcA), degradation product 5 + H+ + sulfate  (lysosome)
   Genes: (HGNC:4878 and HGNC:4879) or HGNC:4878

26. degradation of proteoglycan linkage region, lysosomal
   chondroitin sulfate C (GalNAc6S-GlcA), degradation product 5 + 4 H2O => 2 D-galactose + D-glucuronate + H+ + sulfate + aldehydo-D-xylose  (lysosome)

27. N-acetylgalactosamine-6-sulfatase, lysosomal
   chondroitin sulfate C (GalNAc6S-GlcA), degradation product 3 + H2O <=> chondroitin sulfate C (GalNAc6S-GlcA), degradation product 4 + H+ + sulfate  (lysosome)
   Genes: HGNC:4122 and HGNC:4298 and HGNC:7758 and HGNC:9251

28. beta-N-acetylhexosaminidase, lysosomal
   chondroitin sulfate C (GalNAc6S-GlcA), degradation product 4 + H2O => N-acetyl-D-galactosamine + chondroitin sulfate C (GalNAc6S-GlcA), degradation product 5  (lysosome)
   Genes: (HGNC:4878 and HGNC:4879) or HGNC:4878 or HGNC:4879

29. N-acetylgalactosamine-6-sulfatase, lysosomal
   chondroitin sulfate D (GlcNAc6S-GlcA2S), free chain + H2O <=> chondroitin sulfate D (GlcNAc6S-GlcA2S), degradation product 1 + H+ + sulfate  (lysosome)
   Genes: HGNC:4122 and HGNC:4298 and HGNC:7758 and HGNC:9251

30. beta-N-acetylhexosaminidase, lysosomal
   chondroitin sulfate D (GlcNAc6S-GlcA2S), degradation product 1 + H2O => N-acetyl-D-galactosamine + chondroitin sulfate D (GlcNAc6S-GlcA2S), degradation product 2  (lysosome)
   Genes: (HGNC:4878 and HGNC:4879) or HGNC:4878 or HGNC:4879

31. glucuronate-2-sulfatase, lysosomal
   chondroitin sulfate D (GlcNAc6S-GlcA2S), degradation product 2 + H2O => chondroitin sulfate D (GlcNAc6S-GlcA2S), degradation product 3 + H+ + sulfate  (lysosome)

32. beta-glucuronidase, lysosomal
   chondroitin sulfate D (GlcNAc6S-GlcA2S), degradation product 3 + H2O => chondroitin sulfate D (GlcNAc6S-GlcA2S), degradation product 4 + D-glucuronate  (lysosome)
   Genes: HGNC:4696

33. beta-N-acetylhexosaminidase A, lysosomal
   chondroitin sulfate D (GlcNAc6S-GlcA2S), degradation product 4 + 2 H2O => N-acetyl-D-galactosamine + chondroitin sulfate D (GlcNAc6S-GlcA2S), degradation product 6 + H+ + sulfate  (lysosome)
   Genes: (HGNC:4878 and HGNC:4879) or HGNC:4878

34. glucuronate-2-sulfatase, lysosomal
   chondroitin sulfate D (GlcNAc6S-GlcA2S), degradation product 6 + H2O => chondroitin sulfate C (GalNAc6S-GlcA), degradation product 5 + H+ + sulfate  (lysosome)

35. N-acetylgalactosamine-6-sulfatase, lysosomal
   chondroitin sulfate D (GlcNAc6S-GlcA2S), degradation product 4 + H2O <=> chondroitin sulfate D (GlcNAc6S-GlcA2S), degradation product 5 + H+ + sulfate  (lysosome)
   Genes: HGNC:4122 and HGNC:4298 and HGNC:7758 and HGNC:9251

36. beta-N-acetylhexosaminidase, lysosomal
   chondroitin sulfate D (GlcNAc6S-GlcA2S), degradation product 5 + H2O => N-acetyl-D-galactosamine + chondroitin sulfate D (GlcNAc6S-GlcA2S), degradation product 6  (lysosome)
   Genes: (HGNC:4878 and HGNC:4879) or HGNC:4878 or HGNC:4879

37. chondroitin sulfate B proteoglycan protease, lysosome (endosome)
   chondroitin sulfate B / dermatan sulfate (IdoA2S-GalNAc4S) proteoglycan + H2O => protein-linked serine residue (glycosaminoglycan attachment site) + chondroitin sulfate B / dermatan sulfate (IdoA2S-GalNAc4S), free chain  (lysosome)

38. beta-N-acetylhexosaminidase A, lysosomal
   chondroitin sulfate B / dermatan sulfate (IdoA2S-GalNAc4S), free chain + 2 H2O => N-acetyl-D-galactosamine + chondroitin sulfate B / dermatan sulfate (IdoA2S-GalNAc4S), degradation product 2 + H+ + sulfate  (lysosome)
   Genes: (HGNC:4878 and HGNC:4879) or HGNC:4878

39. chondroitin sulfate C proteoglycan protease, lysosome (endosome)
   chondroitin sulfate C (GalNAc6S-GlcA) proteoglycan + H2O => protein-linked serine residue (glycosaminoglycan attachment site) + chondroitin sulfate C (GalNAc6S-GlcA), free chain  (lysosome)

40. beta-N-acetylhexosaminidase A, lysosomal
   chondroitin sulfate C (GalNAc6S-GlcA), free chain + 2 H2O => N-acetyl-D-galactosamine + chondroitin sulfate C (GalNAc6S-GlcA), degradation product 2 + H+ + sulfate  (lysosome)
   Genes: (HGNC:4878 and HGNC:4879) or HGNC:4878

41. chondroitin sulfate D proteoglycan protease, lysosome (endosome)
   chondroitin sulfate D (GlcNAc6S-GlcA2S) proteoglycan + H2O => protein-linked serine residue (glycosaminoglycan attachment site) + chondroitin sulfate D (GlcNAc6S-GlcA2S), free chain  (lysosome)

42. beta-N-acetylhexosaminidase A, lysosomal
   chondroitin sulfate D (GlcNAc6S-GlcA2S), free chain + 2 H2O => N-acetyl-D-galactosamine + chondroitin sulfate D (GlcNAc6S-GlcA2S), degradation product 2 + H+ + sulfate  (lysosome)
   Genes: (HGNC:4878 and HGNC:4879) or HGNC:4878

43. chondroitin sulfate E proteoglycan protease, lysosome (endosome)
   chondroitin sulfate E (GalNAc4,6diS-GlcA) proteoglycan + H2O => protein-linked serine residue (glycosaminoglycan attachment site) + chondroitin sulfate E (GalNAc4,6diS-GlcA), free chain  (lysosome)

44. beta-N-acetylhexosaminidase A, lysosomal
   chondroitin sulfate E (GalNAc4,6diS-GlcA), free chain + 3 H2O => N-acetyl-D-galactosamine + chondroitin sulfate E (GalNAc4,6diS-GlcA), degradation product 3 + 2 H+ + 2 sulfate  (lysosome)
   Genes: (HGNC:4878 and HGNC:4879) or HGNC:4878

Genes: HGNC:4696, HGNC:5391, HGNC:4878, HGNC:4879, HGNC:5389, HGNC:714, HGNC:4122, HGNC:4298, HGNC:7758, HGNC:9251

Subsystem: Chondroitin sulfate degradation